NAD metabolism in Escherichia coli KTE233
Subsystem of AGORA2 Escherichia coli KTE233, a genome-scale metabolic model of Escherichia coli KTE233, version 2.01. It holds 19 reactions and 26 genes.

reaction | equation | compartment | EC | gene rule | PMID
ASPO1: L-aspartate oxidase | L-aspartate + H2O + O2 -> Hydrogen peroxide + Ammonium + Oxaloacetate | cytosol | 1.4.3.16 | WP_001094499.1 or A191_RS20015 | -
ASPO5: L-aspartate oxidase | L-aspartate + Fumarate -> H+ + Iminoaspartate + Succinate | cytosol | 1.4.3.16 | - | -
QULNS: quinolinate synthase | Dihydroxyacetone phosphate + Iminoaspartate -> 2 H2O + phosphate + quinolinate(2-) | cytosol | 4.1.99.- | 1181777.3.3354.peg | -
NNDPR: Nicotinate-Nucleotide Diphosphorylase (Carboxylating) | 2 H+ + 5-Phospho-alpha-D-ribose 1-diphosphate + quinolinate(2-) -> CO2 + Nicotinate D-ribonucleotide + Diphosphate | cytosol | 2.4.2.19 | 1181777.3.2694.peg | -
NNATr: Nicotinate-Nucleotide Adenylyltransferase | ATP + H+ + Nicotinate D-ribonucleotide -> Deamino-NAD+ + Diphosphate | cytosol | 2.7.7.1, 2.7.7.18 | 1181777.3.3252_4.peg | -
NADS1: NAD synthase (nh3) | ATP + Deamino-NAD+ + Ammonium -> AMP + H+ + NAD+ + Diphosphate | cytosol | 6.3.1.5, 6.3.5.1 | 1181777.3.4397.peg | -
NADS2: NAD Synthase (Glutamine-Hydrolysing) | ATP + Deamino-NAD+ + L-glutamine + H2O -> AMP + L-glutamate + H+ + NAD+ + Diphosphate | cytosol | 6.3.5.1 | WP_001547618.1 | -
NNDMBRT: Nicotinate-nucleotide dimethylbenzimidazole phosphoribosyltransferase | 5,6-Dimethylbenzimidazole + Nicotinate D-ribonucleotide -> N1-(5-Phospho-alpha-D-ribosyl)-5,6-dimethylbenzimidazole + H+ + Nicotinate | cytosol | 2.4.2.21 | A191_RS00710 or WP_001193786.1 | -
NAPRT: NAPRTase | H+ + Nicotinate + 5-Phospho-alpha-D-ribose 1-diphosphate -> Nicotinate D-ribonucleotide + Diphosphate | cytosol | 2.4.2.11 | A191_RS06020 or WP_001297200.1 | -
NT5C: Nicotinate D-Ribonucleotide Phosphohydrolase | H2O + Nicotinate D-ribonucleotide -> Nicotinate D-ribonucleoside + phosphate | cytosol | 3.1.3.-, 3.1.3.5 | A191_RS08015 | -
NP1_r: nucleotide phosphatase | H+ + Nicotinate + alpha-D-Ribose 1-phosphate <-> Nicotinate D-ribonucleoside + phosphate | cytosol | 2.4.2.1 | A191_RS10620 or (WP_000224877.1 or WP_001547581.1) | -
ASPO6: L-aspartate oxidase | L-aspartate + O2 -> Hydrogen peroxide + H+ + Iminoaspartate | cytosol | 1.4.3.16 | 1181777.3.582.peg | -
NADK: NAD Kinase | ATP + NAD+ -> ADP + H+ + NADP+ | cytosol | 2.7.1.23 | A191_RS19825 | -
NADK2: NAD kinase (dTTP) | dTTP + NAD+ -> dTDP + H+ + NADP+ | cytosol | 2.7.1.23 | A191_RS19825 | -
NMNAT: nicotinamide-nucleotide adenylyltransferase | ATP + H+ + NMN -> NAD+ + Diphosphate | cytosol | 2.7.7.1, 2.7.7.18 | A191_RS10590 or A191_RS07450 | -
NMNPH: NMN phosphatase | ADP + H+ + NMN -> ATP + N-Ribosylnicotinamide | cytosol | 3.1.3.2 | A191_RS10590 or A191_RS10410 | -
PNP: Purine-Nucleoside Phosphorylase | phosphate + N-Ribosylnicotinamide <-> H+ + Nicotinamide + alpha-D-Ribose 1-phosphate | cytosol | 2.4.2.-, 2.4.2.1 | A191_RS10620 or (WP_000224877.1 or WP_001547581.1) | -
NNAM: nicotinamidase | H2O + Nicotinamide -> Nicotinate + Ammonium | cytosol | 3.5.1.19 | A191_RS01945 | -
THD1: NAD(P) transhydrogenase (B-specific) | NAD+ + NADPH <-> NADH + NADP+ | cytosol | 1.6.1.1 | (WP_001120810.1 or A191_RS12830) or A191_RS02755 or (A191_RS02760 or WP_001548586.1) | -

Genes: WP_001094499.1, A191_RS20015, 1181777.3.582.peg, A191_RS19825, 1181777.3.4397.peg, WP_001547618.1, A191_RS06020, WP_001297200.1, A191_RS10590, A191_RS07450, A191_RS10410, A191_RS01945, 1181777.3.3252_4.peg, A191_RS00710, WP_001193786.1, 1181777.3.2694.peg, A191_RS10620, WP_000224877.1, WP_001547581.1, A191_RS08015, 1181777.3.3354.peg, WP_001120810.1, A191_RS12830, A191_RS02755, A191_RS02760, WP_001548586.1